Folate biosynthesis in an organism or community that the file does not name
Subsystem of Prevotella ruminicola (mohammadrezazargar/cowmunity1.0), a genome-scale metabolic model of an organism or community that the file does not name. It holds 11 reactions and 7 genes.
The model file names no subsystems; reactions are grouped by the subsystem or pathway that their identifiers have in BiGG, VMH, KEGG or MetaCyc, so a group may be only a fragment of its pathway.

reaction | equation | compartment | EC | gene rule | PMID
GTP 8 9 hydrolase | H2O + GTP → Formamidopyrimidine nucleoside triphosphate | cytosol_0 | 3.5.4.16 | fig|81582.3.peg.933 | -
formamidopyrimidine nucleoside triphosphate amidohydrolase | H2O + Formamidopyrimidine nucleoside triphosphate ⇌ Formate + H+ + 2,5-Diaminopyrimidine nucleoside triphosphate | cytosol_0 | 3.5.4.16 | fig|81582.3.peg.933 | -
2 5 Diaminopyrimidine nucleoside triphosphate mutase | 2,5-Diaminopyrimidine nucleoside triphosphate ⇌ 2,5-Diamino-6-(5'-triphosphoryl-3',4'-trihydroxy-2'-oxopentyl)- amino-4-oxopyrimidine | cytosol_0 | 3.5.4.16 | fig|81582.3.peg.933 | -
2 Amino 4 hydroxy 6 erythro 1 2 3 trihydroxypropyl dihydropteridine triphosphate hydrolase | 2,5-Diamino-6-(5'-triphosphoryl-3',4'-trihydroxy-2'-oxopentyl)- amino-4-oxopyrimidine → H2O + 7,8-Dihydroneopterin 3'-triphosphate | cytosol_0 | 3.5.4.16 | fig|81582.3.peg.933 | -
2 Amino 4 hydroxy 6 erythro 1 2 3 trihydroxypropyl dihydropteridine triphosphate phosphohydrolase alkaline optimum | 3 H2O + 7,8-Dihydroneopterin 3'-triphosphate → 3 Phosphate + 3 H+ + Dihydroneopterin | cytosol_0 | 3.1.3.1 | fig|81582.3.peg.2334 or fig|81582.3.peg.2036 | -
chorismate:L-glutamine aminotransferase | L-Glutamine + Chorismate ⇌ L-Glutamate + ADC | cytosol_0 | 2.6.1.85 | fig|81582.3.peg.2276 or fig|81582.3.peg.2276 | -
Tetrahydrofolate:L-glutamate gamma-ligase (ADP-forming) | ATP + L-Glutamate + Tetrahydrofolate → ADP + Phosphate + H+ + THF-L-glutamate | cytosol_0 | 6.3.2.17 | fig|81582.3.peg.1752 and fig|81582.3.peg.1752 | -
7,8-dihydropteroate:L-glutamate ligase (ADP-forming) | ATP + L-Glutamate + Dihydropteroate → ADP + Phosphate + H+ + Dihydrofolate | cytosol_0 | 6.3.2.12, 6.3.2.17 | fig|81582.3.peg.1752 and fig|81582.3.peg.1752 | -
2 amino 4 hydroxy 6 hydroxymethyl 7 8 dihydropteridine 4 aminobenzoate 2 amino 4 hydroxydihydropteridine 6 methenyltransferase | ABEE + 6-hydroxymethyl dihydropterin ⇌ H2O + Dihydropteroate | cytosol_0 | 2.5.1.15 | fig|81582.3.peg.511 | -
ATP 2 amino 4 hydroxy 6 hydroxymethyl 7 8 dihydropteridine 6 pyrophosphotransferase | ATP + 6-hydroxymethyl dihydropterin ⇌ AMP + H+ + 2-Amino-4-hydroxy-6-hydroxymethyl-7-8-dihydropteridinediphosphate | cytosol_0 | 2.7.6.3 | fig|81582.3.peg.912 | -
2 amino 4 hydroxy 6 hydroxymethyl 7 8 dihydropteridine diphosphate 4 aminobenzoate 2 amino 4 hydroxydihydropteridine 6 methenyltransferase | ABEE + 2-Amino-4-hydroxy-6-hydroxymethyl-7-8-dihydropteridinediphosphate → PPi + H+ + Dihydropteroate | cytosol_0 | 2.5.1.15 | fig|81582.3.peg.511 | -